Transport, extracellular in an organism or community that the file does not name
Subsystem of NP_bin_63_pep (JianfengLiu1/Biohydrogen_GEMs_iMeta), a genome-scale metabolic model of an organism or community that the file does not name. It holds 16 reactions and 4 genes.
The model file names no subsystems; reactions are grouped by the subsystem or pathway that their identifiers have in BiGG, VMH, KEGG or MetaCyc, so a group may be only a fragment of its pathway.

1. Acetaldehyde reversible transport
   Acetaldehyde [extracellular space] <=> Acetaldehyde [cytosol]
   Genes: none (spontaneous)

2. Benzoate transport (diffusion)
   Benzoate [extracellular space] <=> Benzoate [cytosol]
   Genes: none (spontaneous)

3. CO2 transporter via diffusion
   CO2 [extracellular space] <=> CO2 [cytosol]
   Genes: none (spontaneous)

4. Deoxyadenosine transport in via proton symport
   Deoxyadenosine [extracellular space] + H+ [extracellular space] => Deoxyadenosine [cytosol] + H+ [cytosol]

5. Iron  II  transport
   Fe2+ [extracellular space] => Fe2+ [cytosol]
   Genes: NP_bin_63_GM001170

6. Glyceraldehyde facilitated diffusion
   D-Glyceraldehyde [extracellular space] <=> D-Glyceraldehyde [cytosol]
   Genes: NP_bin_63_GM000174

7. Glycerol transport via channel
   Glycerol [cytosol] <=> Glycerol [extracellular space]
   Genes: NP_bin_63_GM000174

8. H2O transport via diffusion
   H2O [extracellular space] <=> H2O [cytosol]
   Genes: none (spontaneous)

9. Mannose-6-phosphate transport via phosphate antiport
   D-Mannose 6-phosphate [extracellular space] + 2 Phosphate [cytosol] => D-Mannose 6-phosphate [cytosol] + 2 Phosphate [extracellular space]

10. Sodium proton antiporter  HNA is 11
   H+ [extracellular space] + Sodium [cytosol] => H+ [cytosol] + Sodium [extracellular space]
   Genes: NP_bin_63_GM000036

11. L proline reversible transport via proton symport
   H+ [extracellular space] + L-Proline [extracellular space] => H+ [cytosol] + L-Proline [cytosol]
   Genes: NP_bin_63_GM001532

12. Urea transport via facilitate diffusion
   Urea [extracellular space] <=> Urea [cytosol]
   Genes: NP_bin_63_GM000174

Boundary reactions, cytosol, both ways: N-Acetyl-L-glutamate.

Boundary reactions, extracellular space, both ways: Glycolaldehyde; Guanine.

Boundary reactions, extracellular space, enters the system: Reduced glutathione.

Genes: NP_bin_63_GM001170, NP_bin_63_GM000174, NP_bin_63_GM000036, NP_bin_63_GM001532